SRR22360839_bin.5 (ParkinsonLab/Chicken_microbiome): D-galactose degradation I (Leloir pathway)
Organism: an organism or community that the file does not name
3 reactions and 2 genes.

- UDP-N-acetylglucosamine <-> UDP-N-acetyl-D-galactosamine in the cytosol. UDP-N-acetyl-D-glucosamine 4-epimerase (EC 5.1.3.7), encoded by k141_51680_27589_26669.
- Ribose 1-phosphate <-> ribose-5-phosphate in the cytosol. D-Ribose 1,5-phosphomutase (EC 5.4.2.7, 2.7.5.6), encoded by k141_114079_4290_5435.
- Ribose 1-phosphate <-> alpha-D-Ribose 5-phosphate in the cytosol. D-Ribose 1,5-phosphomutase (EC 5.4.2.7, 2.7.5.6), encoded by k141_114079_4290_5435.

Genes: k141_51680_27589_26669, k141_114079_4290_5435